One subsystem of blankName (JBiaggi/GECKO), a genome-scale metabolic model of Yarrowia lipolytica CLIB122: 127 reactions and 16 genes.

1. acetyl-CoA C-acyltransferase (palmitoyl-CoA)
   3-oxooctadecanoyl-CoA [peroxisome] + CoA [peroxisome] + 0.808164 prot_Q05493 [cytoplasm] => acetyl-CoA [peroxisome] + palmitoyl-CoA [peroxisome]
   Genes: YALI0E18568g

2. acyl-CoA oxidase (hexadecanoyl-CoA)
   palmitoyl-CoA [peroxisome] + oxygen [peroxisome] + 0.277813 prot_O74936 [cytoplasm] => hydrogen peroxide [peroxisome] + hexadec-2-enoyl-CoA [peroxisome]
   Genes: YALI0D24750g

3. acyl-CoA oxidase (decanoyl-CoA)
   decanoyl-CoA [peroxisome] + oxygen [peroxisome] + 1.16639 prot_O74936 [cytoplasm] => hydrogen peroxide [peroxisome] + trans-dec-2-enoyl-CoA [peroxisome]
   Genes: YALI0D24750g

4. acyl-CoA oxidase (dodecanoyl-CoA)
   lauroyl-CoA [peroxisome] + oxygen [peroxisome] + 1.19967 prot_O74936 [cytoplasm] => hydrogen peroxide [peroxisome] + trans-dodec-2-enoyl-CoA [peroxisome]
   Genes: YALI0D24750g

5. acyl-CoA oxidase (hexacosanoyl-CoA)
   oxygen [peroxisome] + hexacosanoyl-CoA [peroxisome] + 1.37745 prot_O74936 [cytoplasm] => hydrogen peroxide [peroxisome] + trans-hexacos-2-enoyl-CoA [peroxisome]
   Genes: YALI0D24750g

6. acyl-CoA oxidase (tetradecanoyl-CoA)
   myristoyl-CoA [peroxisome] + oxygen [peroxisome] + 1.23056 prot_O74936 [cytoplasm] => hydrogen peroxide [peroxisome] + trans-tetradec-2-enoyl-CoA [peroxisome]
   Genes: YALI0D24750g

7. fatty-acyl-CoA synthase (n-C16:0CoA)
   21 H+_p+1 + 7 malonyl-CoA + 14 NADPH + acetyl-CoA + 6.42353 prot_P34229 + 5.59487 prot_Q6CE16 => palmitoyl-CoA + 7 H2O + 14 NADP(+) + 7 CoA + 7 CO2  (cytoplasm)
   Genes: YALI0B15059g and YALI0B19382g

8. fatty-acyl-CoA synthase (n-C18:0CoA)
   24 H+_p+1 + 8 malonyl-CoA + 16 NADPH + acetyl-CoA + 6.42353 prot_P34229 + 5.59487 prot_Q6CE16 => stearoyl-CoA + 8 H2O + 16 NADP(+) + 8 CoA + 8 CO2  (cytoplasm)
   Genes: YALI0B15059g and YALI0B19382g

9. fatty-acid--CoA ligase (dodecanoate), ER membrane
   ATP [endoplasmic reticulum membrane] + laurate [endoplasmic reticulum membrane] + CoA [endoplasmic reticulum membrane] + 0.824184 prot_Q6C8Q3 [cytoplasm] => lauroyl-CoA [endoplasmic reticulum membrane] + AMP [endoplasmic reticulum membrane] + diphosphate [endoplasmic reticulum membrane]
   Genes: YALI0D17864g

10. fatty-acid--CoA ligase (tetradecanoate), ER membrane
   ATP [endoplasmic reticulum membrane] + myristate [endoplasmic reticulum membrane] + CoA [endoplasmic reticulum membrane] + 0.824184 prot_Q6C8Q3 [cytoplasm] => myristoyl-CoA [endoplasmic reticulum membrane] + AMP [endoplasmic reticulum membrane] + diphosphate [endoplasmic reticulum membrane]
   Genes: YALI0D17864g

11. fatty-acid--CoA ligase (hexadecanoate), ER membrane
   ATP [endoplasmic reticulum membrane] + palmitate [endoplasmic reticulum membrane] + CoA [endoplasmic reticulum membrane] + 0.824184 prot_Q6C8Q3 [cytoplasm] => palmitoyl-CoA [endoplasmic reticulum membrane] + AMP [endoplasmic reticulum membrane] + diphosphate [endoplasmic reticulum membrane]
   Genes: YALI0D17864g

12. fatty-acid--CoA ligase (hexadecenoate), ER membrane
   ATP [endoplasmic reticulum membrane] + palmitoleate [endoplasmic reticulum membrane] + CoA [endoplasmic reticulum membrane] + 0.824184 prot_Q6C8Q3 [cytoplasm] => AMP [endoplasmic reticulum membrane] + palmitoleoyl-CoA [endoplasmic reticulum membrane] + diphosphate [endoplasmic reticulum membrane]
   Genes: YALI0D17864g

13. fatty-acid--CoA ligase (octadecanoate), ER membrane
   ATP [endoplasmic reticulum membrane] + stearate [endoplasmic reticulum membrane] + CoA [endoplasmic reticulum membrane] + 0.824184 prot_Q6C8Q3 [cytoplasm] => stearoyl-CoA [endoplasmic reticulum membrane] + AMP [endoplasmic reticulum membrane] + diphosphate [endoplasmic reticulum membrane]
   Genes: YALI0D17864g

14. fatty-acid--CoA ligase (octadecenoate), ER membrane
   ATP [endoplasmic reticulum membrane] + oleate [endoplasmic reticulum membrane] + CoA [endoplasmic reticulum membrane] + 0.824184 prot_Q6C8Q3 [cytoplasm] => AMP [endoplasmic reticulum membrane] + oleoyl-CoA [endoplasmic reticulum membrane] + diphosphate [endoplasmic reticulum membrane]
   Genes: YALI0D17864g

15. fatty-acid--CoA ligase (dodecanoate), lipid particle
   ATP [lipid particle] + laurate [lipid particle] + CoA [lipid particle] + 0.824184 prot_Q6C8Q3 [cytoplasm] => AMP [lipid particle] + lauroyl-CoA [lipid particle] + diphosphate [lipid particle]
   Genes: YALI0D17864g

16. fatty-acid--CoA ligase (tetradecanoate), lipid particle
   ATP [lipid particle] + myristate [lipid particle] + CoA [lipid particle] + 0.824184 prot_Q6C8Q3 [cytoplasm] => AMP [lipid particle] + myristoyl-CoA [lipid particle] + diphosphate [lipid particle]
   Genes: YALI0D17864g

17. fatty-acid--CoA ligase (hexadecanoate), lipid particle
   ATP [lipid particle] + palmitate [lipid particle] + CoA [lipid particle] + 0.824184 prot_Q6C8Q3 [cytoplasm] => AMP [lipid particle] + palmitoyl-CoA [lipid particle] + diphosphate [lipid particle]
   Genes: YALI0D17864g

18. fatty-acid--CoA ligase (hexadecenoate), lipid particle
   ATP [lipid particle] + palmitoleate [lipid particle] + CoA [lipid particle] + 0.824184 prot_Q6C8Q3 [cytoplasm] => AMP [lipid particle] + palmitoleoyl-CoA [lipid particle] + diphosphate [lipid particle]
   Genes: YALI0D17864g

19. fatty-acid--CoA ligase (octadecanoate), lipid particle
   ATP [lipid particle] + stearate [lipid particle] + CoA [lipid particle] + 0.824184 prot_Q6C8Q3 [cytoplasm] => AMP [lipid particle] + stearoyl-CoA [lipid particle] + diphosphate [lipid particle]
   Genes: YALI0D17864g

20. fatty-acid--CoA ligase (octadecenoate), lipid particle
   ATP [lipid particle] + oleate [lipid particle] + CoA [lipid particle] + 0.824184 prot_Q6C8Q3 [cytoplasm] => AMP [lipid particle] + oleoyl-CoA [lipid particle] + diphosphate [lipid particle]
   Genes: YALI0D17864g

21. fatty-acid--CoA ligase (hexadecenoate), peroxisome
   palmitoleate [peroxisome] + CoA [peroxisome] + ATP [peroxisome] + 15.7304 prot_Q6C5Q8 [cytoplasm] => palmitoleoyl-CoA [peroxisome] + AMP [peroxisome] + diphosphate [peroxisome]
   Genes: YALI0E16016g

22. acyl-CoA oxidase (palmitoleoyl-CoA)
   palmitoleoyl-CoA [peroxisome] + oxygen [peroxisome] + 2.32789 prot_O74935 [cytoplasm] => trans-2,cis-9-hexadecadienoyl-CoA [peroxisome] + hydrogen peroxide [peroxisome]
   Genes: YALI0F10857g

23. 2-enoyl-CoA hydratase (3-hydroxy-cis-hexadec-9-enoyl-CoA)
   trans-2,cis-9-hexadecadienoyl-CoA [peroxisome] + H2O [peroxisome] + 0.375386 prot_F2Z6I5 [cytoplasm] => (R)-3-hydroxy-cis-hexadec-9-enoyl-CoA [peroxisome]
   Genes: YALI0E15378g

24. 3-hydroxyacyl-CoA dehydrogenase (3-oxo-cis-hexadec-9-enoyl-CoA)
   NAD [peroxisome] + (R)-3-hydroxy-cis-hexadec-9-enoyl-CoA [peroxisome] + 0.375386 prot_F2Z6I5 [cytoplasm] => H+_p+1 [peroxisome] + NADH [peroxisome] + 3-oxo-cis-hexadec-9-enoyl-CoA [peroxisome]
   Genes: YALI0E15378g

25. 3-hydroxyacyl-CoA dehydrogenase (3-oxohexacosanoyl-CoA) (reversible)
   H+_p+1 [peroxisome] + NADH [peroxisome] + 3-oxohexacosanoyl-CoA [peroxisome] + 1.8636 prot_F2Z6I5 [cytoplasm] => NAD [peroxisome] + (R)-3-hydroxyhexacosanoyl-CoA [peroxisome]
   Genes: YALI0E15378g

26. 3-hydroxyacyl-CoA dehydrogenase (3-oxohexacosanoyl-CoA)
   NAD [peroxisome] + (R)-3-hydroxyhexacosanoyl-CoA [peroxisome] + 2.56365 prot_F2Z6I5 [cytoplasm] => H+_p+1 [peroxisome] + NADH [peroxisome] + 3-oxohexacosanoyl-CoA [peroxisome]
   Genes: YALI0E15378g

27. 2,4-dienoyl-CoA reductase (trans-2,trans-4-dodecadienoyl-CoA)
   H+_p+1 [peroxisome] + trans-2,trans-4-dodecadienoyl-CoA [peroxisome] + NADPH [peroxisome] + 0.222468 prot_Q6CD80 [cytoplasm] => trans-dodec-3-enoyl-CoA [peroxisome] + NADP(+) [peroxisome]
   Genes: YALI0C03003g

28. delta3,delta2-enoyl-CoA isomerase (trans-dodec-3-enoyl-CoA)
   trans-dodec-3-enoyl-CoA [peroxisome] + 0.00182455 prot_Q6CF43 [cytoplasm] => trans-dodec-2-enoyl-CoA [peroxisome]
   Genes: YALI0B10406g

29. 2,4-dienoyl-CoA reductase (trans-2,trans-4-dodecadienoyl-CoA)
   H+_p+1 [peroxisome] + trans-2,trans-4-dodecadienoyl-CoA [peroxisome] + NADPH [peroxisome] + 0.221501 prot_Q6CAL6 [cytoplasm] => trans-dodec-3-enoyl-CoA [peroxisome] + NADP(+) [peroxisome]
   Genes: YALI0D01694g

30. 2,4-dienoyl-CoA reductase (trans-2,trans-4-dodecadienoyl-CoA)
   H+_p+1 [peroxisome] + trans-2,trans-4-dodecadienoyl-CoA [peroxisome] + NADPH [peroxisome] + 0.219026 prot_Q6C5X5 [cytoplasm] => trans-dodec-3-enoyl-CoA [peroxisome] + NADP(+) [peroxisome]
   Genes: YALI0E14322g

31. 2,4-dienoyl-CoA reductase (trans-2,trans-4-tetradecadienoyl-CoA)
   H+_p+1 [peroxisome] + trans-2,trans-4-tetradecadienoyl-CoA [peroxisome] + NADPH [peroxisome] + 0.222468 prot_Q6CD80 [cytoplasm] => trans-tetradec-3-enoyl-CoA [peroxisome] + NADP(+) [peroxisome]
   Genes: YALI0C03003g

32. delta3,delta2-enoyl-CoA isomerase (trans-tetradec-3-enoyl-CoA)
   trans-tetradec-3-enoyl-CoA [peroxisome] + 0.00182455 prot_Q6CF43 [cytoplasm] => trans-tetradec-2-enoyl-CoA [peroxisome]
   Genes: YALI0B10406g

33. 2,4-dienoyl-CoA reductase (trans-2,trans-4-tetradecadienoyl-CoA)
   H+_p+1 [peroxisome] + trans-2,trans-4-tetradecadienoyl-CoA [peroxisome] + NADPH [peroxisome] + 0.221501 prot_Q6CAL6 [cytoplasm] => trans-tetradec-3-enoyl-CoA [peroxisome] + NADP(+) [peroxisome]
   Genes: YALI0D01694g

34. 2,4-dienoyl-CoA reductase (trans-2,trans-4-tetradecadienoyl-CoA)
   H+_p+1 [peroxisome] + trans-2,trans-4-tetradecadienoyl-CoA [peroxisome] + NADPH [peroxisome] + 0.219026 prot_Q6C5X5 [cytoplasm] => trans-tetradec-3-enoyl-CoA [peroxisome] + NADP(+) [peroxisome]
   Genes: YALI0E14322g

35. acetyl-CoA C-acyltransferase (tetracosanoyl-CoA)
   CoA [peroxisome] + 3-oxohexacosanoyl-CoA [peroxisome] + 1.86259 prot_Q05493 [cytoplasm] => acetyl-CoA [peroxisome] + tetracosanoyl-CoA [peroxisome]
   Genes: YALI0E18568g

36. acyl-CoA oxidase (tetracosanoyl-CoA)
   tetracosanoyl-CoA [peroxisome] + oxygen [peroxisome] + 2.40768 prot_O74935 [cytoplasm] => trans-tetracos-2-enoyl-CoA [peroxisome] + hydrogen peroxide [peroxisome]
   Genes: YALI0F10857g

37. 2-enoyl-CoA hydratase (3-hydroxytetracosanoyl-CoA)
   trans-tetracos-2-enoyl-CoA [peroxisome] + H2O [peroxisome] + 0.375386 prot_F2Z6I5 [cytoplasm] => (R)-3-hydroxytetracosanoyl-CoA [peroxisome]
   Genes: YALI0E15378g

38. 3-hydroxyacyl-CoA dehydrogenase (3-oxotetracosanoyl-CoA)
   NAD [peroxisome] + (R)-3-hydroxytetracosanoyl-CoA [peroxisome] + 2.52688 prot_F2Z6I5 [cytoplasm] => H+_p+1 [peroxisome] + NADH [peroxisome] + 3-oxotetracosanoyl-CoA [peroxisome]
   Genes: YALI0E15378g

39. acetyl-CoA C-acyltransferase (docosanoyl-CoA)
   3-oxotetracosanoyl-CoA [peroxisome] + CoA [peroxisome] + 1.86259 prot_Q05493 [cytoplasm] => docosanoyl-CoA [peroxisome] + acetyl-CoA [peroxisome]
   Genes: YALI0E18568g

40. acyl-CoA oxidase (docosanoyl-CoA)
   docosanoyl-CoA [peroxisome] + oxygen [peroxisome] + 2.37506 prot_O74935 [cytoplasm] => trans-docos-2-enoyl-CoA [peroxisome] + hydrogen peroxide [peroxisome]
   Genes: YALI0F10857g

41. 2-enoyl-CoA hydratase (3-hydroxydocosanoyl-CoA)
   trans-docos-2-enoyl-CoA [peroxisome] + H2O [peroxisome] + 2.85969 prot_F2Z6I5 [cytoplasm] => (R)-3-hydroxydocosanoyl-CoA [peroxisome]
   Genes: YALI0E15378g

42. 3-hydroxyacyl-CoA dehydrogenase (3-oxodocosanoyl-CoA)
   NAD [peroxisome] + (R)-3-hydroxydocosanoyl-CoA [peroxisome] + 2.48774 prot_F2Z6I5 [cytoplasm] => H+_p+1 [peroxisome] + NADH [peroxisome] + 3-oxodocosanoyl-CoA [peroxisome]
   Genes: YALI0E15378g

43. acetyl-CoA C-acyltransferase (icosanoyl-CoA)
   3-oxodocosanoyl-CoA [peroxisome] + CoA [peroxisome] + 1.86259 prot_Q05493 [cytoplasm] => icosanoyl-CoA [peroxisome] + acetyl-CoA [peroxisome]
   Genes: YALI0E18568g

44. acyl-CoA oxidase (icosanoyl-CoA)
   icosanoyl-CoA [peroxisome] + oxygen [peroxisome] + 2.3417 prot_O74935 [cytoplasm] => trans-icos-2-enoyl-CoA [peroxisome] + hydrogen peroxide [peroxisome]
   Genes: YALI0F10857g

45. 2-enoyl-CoA hydratase (3-hydroxyicosanoyl-CoA)
   trans-icos-2-enoyl-CoA [peroxisome] + H2O [peroxisome] + 0.375386 prot_F2Z6I5 [cytoplasm] => (R)-3-hydroxyicosanoyl-CoA [peroxisome]
   Genes: YALI0E15378g

46. 3-hydroxyacyl-CoA dehydrogenase (3-oxoicosanoyl-CoA)
   NAD [peroxisome] + (R)-3-hydroxyicosanoyl-CoA [peroxisome] + 2.44604 prot_F2Z6I5 [cytoplasm] => H+_p+1 [peroxisome] + NADH [peroxisome] + 3-oxoicosanoyl-CoA [peroxisome]
   Genes: YALI0E15378g

47. acetyl-CoA C-acyltransferase (stearoyl-CoA)
   3-oxoicosanoyl-CoA [peroxisome] + CoA [peroxisome] + 1.86259 prot_Q05493 [cytoplasm] => acetyl-CoA [peroxisome] + stearoyl-CoA [peroxisome]
   Genes: YALI0E18568g

48. acyl-CoA oxidase (octadecanoyl-CoA)
   oxygen [peroxisome] + stearoyl-CoA [peroxisome] + 1.28613 prot_O74936 [cytoplasm] => hydrogen peroxide [peroxisome] + trans-octadec-2-enoyl-CoA [peroxisome]
   Genes: YALI0D24750g

49. 2-enoyl-CoA hydratase (3-hydroxyicosanoyl-CoA)
   trans-icos-2-enoyl-CoA [peroxisome] + H2O [peroxisome] + 0.0586375 prot_Q6C203 [cytoplasm] => (R)-3-hydroxyicosanoyl-CoA [peroxisome]
   Genes: YALI0F11935g

50. acyl-CoA oxidase (icosanoyl-CoA)
   icosanoyl-CoA + oxygen => trans-icos-2-enoyl-CoA + hydrogen peroxide  (peroxisome)
   Genes: YALI0D27654g

51. acyl-CoA oxidase (icosanoyl-CoA)
   icosanoyl-CoA [peroxisome] + oxygen [peroxisome] + 2.40291 prot_F2Z630 [cytoplasm] => trans-icos-2-enoyl-CoA [peroxisome] + hydrogen peroxide [peroxisome]
   Genes: YALI0C23859g

52. 2-enoyl-CoA hydratase (3-hydroxydocosanoyl-CoA)
   trans-docos-2-enoyl-CoA [peroxisome] + H2O [peroxisome] + 6.48121 prot_Q6C203 [cytoplasm] => (R)-3-hydroxydocosanoyl-CoA [peroxisome]
   Genes: YALI0F11935g

53. acyl-CoA oxidase (docosanoyl-CoA)
   docosanoyl-CoA + oxygen => trans-docos-2-enoyl-CoA + hydrogen peroxide  (peroxisome)
   Genes: YALI0D27654g

54. acyl-CoA oxidase (docosanoyl-CoA)
   docosanoyl-CoA [peroxisome] + oxygen [peroxisome] + 2.42403 prot_F2Z630 [cytoplasm] => trans-docos-2-enoyl-CoA [peroxisome] + hydrogen peroxide [peroxisome]
   Genes: YALI0C23859g

55. 2-enoyl-CoA hydratase (3-hydroxytetracosanoyl-CoA)
   trans-tetracos-2-enoyl-CoA [peroxisome] + H2O [peroxisome] + 0.0586375 prot_Q6C203 [cytoplasm] => (R)-3-hydroxytetracosanoyl-CoA [peroxisome]
   Genes: YALI0F11935g

56. acyl-CoA oxidase (tetracosanoyl-CoA)
   tetracosanoyl-CoA + oxygen => trans-tetracos-2-enoyl-CoA + hydrogen peroxide  (peroxisome)
   Genes: YALI0D27654g

57. acyl-CoA oxidase (tetracosanoyl-CoA)
   tetracosanoyl-CoA [peroxisome] + oxygen [peroxisome] + 2.45445 prot_F2Z630 [cytoplasm] => trans-tetracos-2-enoyl-CoA [peroxisome] + hydrogen peroxide [peroxisome]
   Genes: YALI0C23859g

58. acetyl-CoA C-acyltransferase (cis-tetradec-7-enoyl-CoA)
   3-oxo-cis-hexadec-9-enoyl-CoA [peroxisome] + CoA [peroxisome] + 1.86259 prot_Q05493 [cytoplasm] => cis-tetradec-7-enoyl-CoA [peroxisome] + acetyl-CoA [peroxisome]
   Genes: YALI0E18568g

59. acyl-CoA oxidase (cis-tetradec-7-enoyl-CoA)
   cis-tetradec-7-enoyl-CoA [peroxisome] + oxygen [peroxisome] + 2.54466 prot_O74935 [cytoplasm] => trans-2,cis-7-tetradecadienoyl-CoA [peroxisome] + hydrogen peroxide [peroxisome]
   Genes: YALI0F10857g

60. 2-enoyl-CoA hydratase (3-hydroxy-cis-tetradec-7-enoyl-CoA)
   trans-2,cis-7-tetradecadienoyl-CoA [peroxisome] + H2O [peroxisome] + 0.375386 prot_F2Z6I5 [cytoplasm] => (R)-3-hydroxy-cis-tetradec-7-enoyl-CoA [peroxisome]
   Genes: YALI0E15378g

61. 3-hydroxyacyl-CoA dehydrogenase (3-oxo-cis-tetradec-7-enoyl-CoA)
   NAD [peroxisome] + (R)-3-hydroxy-cis-tetradec-7-enoyl-CoA [peroxisome] + 0.375386 prot_F2Z6I5 [cytoplasm] => H+_p+1 [peroxisome] + NADH [peroxisome] + 3-oxo-cis-tetradec-7-enoyl-CoA [peroxisome]
   Genes: YALI0E15378g

62. acetyl-CoA C-acyltransferase (cis-dodec-5-enoyl-CoA)
   3-oxo-cis-tetradec-7-enoyl-CoA [peroxisome] + CoA [peroxisome] + 1.86259 prot_Q05493 [cytoplasm] => cis-dodec-5-enoyl-CoA [peroxisome] + acetyl-CoA [peroxisome]
   Genes: YALI0E18568g

63. acyl-CoA oxidase (cis-dodec-5-enoyl-CoA)
   cis-dodec-5-enoyl-CoA [peroxisome] + oxygen [peroxisome] + 2.54466 prot_O74935 [cytoplasm] => trans-2,cis-5-dodecadienoyl-CoA [peroxisome] + hydrogen peroxide [peroxisome]
   Genes: YALI0F10857g

64. 2-enoyl-CoA hydratase (3-hydroxy-cis-dodec-5-enoyl-CoA)
   trans-2,cis-5-dodecadienoyl-CoA [peroxisome] + H2O [peroxisome] + 0.375386 prot_F2Z6I5 [cytoplasm] => (R)-3-hydroxy-cis-dodec-5-enoyl-CoA [peroxisome]
   Genes: YALI0E15378g

65. 3-hydroxyacyl-CoA dehydrogenase (3-oxo-cis-dodec-5-enoyl-CoA)
   NAD [peroxisome] + (R)-3-hydroxy-cis-dodec-5-enoyl-CoA [peroxisome] + 0.375386 prot_F2Z6I5 [cytoplasm] => H+_p+1 [peroxisome] + NADH [peroxisome] + 3-oxo-cis-dodec-5-enoyl-CoA [peroxisome]
   Genes: YALI0E15378g

66. acetyl-CoA C-acyltransferase (cis-dec-3-enoyl-CoA)
   3-oxo-cis-dodec-5-enoyl-CoA [peroxisome] + CoA [peroxisome] + 1.86259 prot_Q05493 [cytoplasm] => cis-dec-3-enoyl-CoA [peroxisome] + acetyl-CoA [peroxisome]
   Genes: YALI0E18568g

67. delta3,delta2-enoyl-CoA isomerase (cis-dec-3-enoyl-CoA)
   cis-dec-3-enoyl-CoA [peroxisome] + 0.00182455 prot_Q6CF43 [cytoplasm] => trans-dec-2-enoyl-CoA [peroxisome]
   Genes: YALI0B10406g

68. delta3,delta2-enoyl-CoA isomerase (trans-2,cis-5-dodecadienoyl-CoA)
   trans-2,cis-5-dodecadienoyl-CoA [peroxisome] + 0.00182455 prot_Q6CF43 [cytoplasm] => trans-3,cis-5-dodecadienoyl-CoA [peroxisome]
   Genes: YALI0B10406g

69. delta(3,5)-delta(2,4)-dienoyl-CoA isomerase (trans-3,cis-5-dodecadienoyl-CoA)
   trans-3,cis-5-dodecadienoyl-CoA [peroxisome] + 0.00182455 prot_Q6CF43 [cytoplasm] => trans-2,trans-4-dodecadienoyl-CoA [peroxisome]
   Genes: YALI0B10406g

70. acyl-CoA oxidase (cis-dodec-5-enoyl-CoA)
   cis-dodec-5-enoyl-CoA + oxygen => trans-2,cis-5-dodecadienoyl-CoA + hydrogen peroxide  (peroxisome)
   Genes: YALI0D27654g

71. acyl-CoA oxidase (cis-dodec-5-enoyl-CoA)
   cis-dodec-5-enoyl-CoA [peroxisome] + oxygen [peroxisome] + 2.53363 prot_F2Z630 [cytoplasm] => trans-2,cis-5-dodecadienoyl-CoA [peroxisome] + hydrogen peroxide [peroxisome]
   Genes: YALI0C23859g

72. acyl-CoA oxidase (cis-tetradec-7-enoyl-CoA)
   cis-tetradec-7-enoyl-CoA + oxygen => trans-2,cis-7-tetradecadienoyl-CoA + hydrogen peroxide  (peroxisome)
   Genes: YALI0D27654g

73. acyl-CoA oxidase (cis-tetradec-7-enoyl-CoA)
   cis-tetradec-7-enoyl-CoA [peroxisome] + oxygen [peroxisome] + 2.53363 prot_F2Z630 [cytoplasm] => trans-2,cis-7-tetradecadienoyl-CoA [peroxisome] + hydrogen peroxide [peroxisome]
   Genes: YALI0C23859g

74. acyl-CoA oxidase (palmitoleoyl-CoA)
   palmitoleoyl-CoA + oxygen => trans-2,cis-9-hexadecadienoyl-CoA + hydrogen peroxide  (peroxisome)
   Genes: YALI0D27654g

75. acyl-CoA oxidase (palmitoleoyl-CoA)
   palmitoleoyl-CoA [peroxisome] + oxygen [peroxisome] + 2.37085 prot_F2Z630 [cytoplasm] => trans-2,cis-9-hexadecadienoyl-CoA [peroxisome] + hydrogen peroxide [peroxisome]
   Genes: YALI0C23859g

76. fatty-acid--CoA ligase (octadecanoate), peroxisome
   CoA [peroxisome] + ATP [peroxisome] + stearate [peroxisome] + 28.6162 prot_Q6C5Q8 [cytoplasm] => stearoyl-CoA [peroxisome] + AMP [peroxisome] + diphosphate [peroxisome]
   Genes: YALI0E16016g

77. fatty-acid--CoA ligase (octadecenoate), peroxisome
   oleate [peroxisome] + CoA [peroxisome] + ATP [peroxisome] + 26.5543 prot_Q6C5Q8 [cytoplasm] => oleoyl-CoA [peroxisome] + AMP [peroxisome] + diphosphate [peroxisome]
   Genes: YALI0E16016g

78. acyl-CoA oxidase (oleoyl-CoA)
   oleoyl-CoA [peroxisome] + oxygen [peroxisome] + 2.36514 prot_O74935 [cytoplasm] => trans-2,cis-9-octadecadienoyl-CoA [peroxisome] + hydrogen peroxide [peroxisome]
   Genes: YALI0F10857g

79. 2-enoyl-CoA hydratase (3-hydroxy-cis-octadec-9-enoyl-CoA)
   trans-2,cis-9-octadecadienoyl-CoA [peroxisome] + H2O [peroxisome] + 0.375386 prot_F2Z6I5 [cytoplasm] => (R)-3-hydroxy-cis-octadec-9-enoyl-CoA [peroxisome]
   Genes: YALI0E15378g

80. 3-hydroxyacyl-CoA dehydrogenase (3-oxo-cis-octadec-9-enoyl-CoA)
   NAD [peroxisome] + (R)-3-hydroxy-cis-octadec-9-enoyl-CoA [peroxisome] + 0.375386 prot_F2Z6I5 [cytoplasm] => H+_p+1 [peroxisome] + NADH [peroxisome] + 3-oxo-cis-octadec-9-enoyl-CoA [peroxisome]
   Genes: YALI0E15378g

81. acetyl-CoA C-acyltransferase (cis-hexadec-7-enoyl-CoA)
   3-oxo-cis-octadec-9-enoyl-CoA [peroxisome] + CoA [peroxisome] + 1.86259 prot_Q05493 [cytoplasm] => cis-hexadec-7-enoyl-CoA [peroxisome] + acetyl-CoA [peroxisome]
   Genes: YALI0E18568g

82. acyl-CoA oxidase (cis-hexadec-7-enoyl-CoA)
   cis-hexadec-7-enoyl-CoA [peroxisome] + oxygen [peroxisome] + 2.88902 prot_O74935 [cytoplasm] => trans-2,cis-7-hexadecadienoyl-CoA [peroxisome] + hydrogen peroxide [peroxisome]
   Genes: YALI0F10857g

83. 2-enoyl-CoA hydratase (3-hydroxy-cis-hexadec-7-enoyl-CoA)
   trans-2,cis-7-hexadecadienoyl-CoA [peroxisome] + H2O [peroxisome] + 0.375386 prot_F2Z6I5 [cytoplasm] => (R)-3-hydroxy-cis-hexadec-7-enoyl-CoA [peroxisome]
   Genes: YALI0E15378g

84. 3-hydroxyacyl-CoA dehydrogenase (3-oxo-cis-hexadec-7-enoyl-CoA)
   NAD [peroxisome] + (R)-3-hydroxy-cis-hexadec-7-enoyl-CoA [peroxisome] + 0.375386 prot_F2Z6I5 [cytoplasm] => H+_p+1 [peroxisome] + NADH [peroxisome] + 3-oxo-cis-hexadec-7-enoyl-CoA [peroxisome]
   Genes: YALI0E15378g

85. acetyl-CoA C-acyltransferase (cis-tetradec-5-enoyl-CoA)
   3-oxo-cis-hexadec-7-enoyl-CoA [peroxisome] + CoA [peroxisome] + 1.86259 prot_Q05493 [cytoplasm] => cis-tetradec-5-enoyl-CoA [peroxisome] + acetyl-CoA [peroxisome]
   Genes: YALI0E18568g

86. acyl-CoA oxidase (cis-tetradec-5-enoyl-CoA)
   cis-tetradec-5-enoyl-CoA [peroxisome] + oxygen [peroxisome] + 2.28537 prot_O74935 [cytoplasm] => trans-2,cis-5-tetradecadienoyl-CoA [peroxisome] + hydrogen peroxide [peroxisome]
   Genes: YALI0F10857g

87. 2-enoyl-CoA hydratase (3-hydroxy-cis-tetradec-5-enoyl-CoA)
   trans-2,cis-5-tetradecadienoyl-CoA [peroxisome] + H2O [peroxisome] + 0.375386 prot_F2Z6I5 [cytoplasm] => (R)-3-hydroxy-cis-tetradec-5-enoyl-CoA [peroxisome]
   Genes: YALI0E15378g

88. 3-hydroxyacyl-CoA dehydrogenase (3-oxo-cis-tetradec-5-enoyl-CoA)
   NAD [peroxisome] + (R)-3-hydroxy-cis-tetradec-5-enoyl-CoA [peroxisome] + 0.375386 prot_F2Z6I5 [cytoplasm] => H+_p+1 [peroxisome] + NADH [peroxisome] + 3-oxo-cis-tetradec-5-enoyl-CoA [peroxisome]
   Genes: YALI0E15378g

89. acetyl-CoA C-acyltransferase (cis-dodec-3-enoyl-CoA)
   3-oxo-cis-tetradec-5-enoyl-CoA [peroxisome] + CoA [peroxisome] + 1.86259 prot_Q05493 [cytoplasm] => cis-dodec-3-enoyl-CoA [peroxisome] + acetyl-CoA [peroxisome]
   Genes: YALI0E18568g

90. delta3,delta2-enoyl-CoA isomerase (cis-dodec-3-enoyl-CoA)
   cis-dodec-3-enoyl-CoA [peroxisome] + 0.881071 prot_Q6CF43 [cytoplasm] => trans-dodec-2-enoyl-CoA [peroxisome]
   Genes: YALI0B10406g

91. delta3,delta2-enoyl-CoA isomerase (trans-2,cis-5-tetradecadienoyl-CoA)
   trans-2,cis-5-tetradecadienoyl-CoA [peroxisome] + 0.00182455 prot_Q6CF43 [cytoplasm] => trans-3,cis-5-tetradecadienoyl-CoA [peroxisome]
   Genes: YALI0B10406g

92. delta(3,5)-delta(2,4)-dienoyl-CoA isomerase (trans-3,cis-5-tetradecadienoyl-CoA)
   trans-3,cis-5-tetradecadienoyl-CoA [peroxisome] + 0.00182455 prot_Q6CF43 [cytoplasm] => trans-2,trans-4-tetradecadienoyl-CoA [peroxisome]
   Genes: YALI0B10406g

93. acyl-CoA oxidase (cis-tetradec-5-enoyl-CoA)
   cis-tetradec-5-enoyl-CoA + oxygen => trans-2,cis-5-tetradecadienoyl-CoA + hydrogen peroxide  (peroxisome)
   Genes: YALI0D27654g

94. acyl-CoA oxidase (cis-tetradec-5-enoyl-CoA)
   cis-tetradec-5-enoyl-CoA [peroxisome] + oxygen [peroxisome] + 2.34025 prot_F2Z630 [cytoplasm] => trans-2,cis-5-tetradecadienoyl-CoA [peroxisome] + hydrogen peroxide [peroxisome]
   Genes: YALI0C23859g

95. acyl-CoA oxidase (cis-hexadec-7-enoyl-CoA)
   cis-hexadec-7-enoyl-CoA + oxygen => trans-2,cis-7-hexadecadienoyl-CoA + hydrogen peroxide  (peroxisome)
   Genes: YALI0D27654g

96. acyl-CoA oxidase (cis-hexadec-7-enoyl-CoA)
   cis-hexadec-7-enoyl-CoA [peroxisome] + oxygen [peroxisome] + 2.90487 prot_F2Z630 [cytoplasm] => trans-2,cis-7-hexadecadienoyl-CoA [peroxisome] + hydrogen peroxide [peroxisome]
   Genes: YALI0C23859g

97. acyl-CoA oxidase (oleoyl-CoA)
   oleoyl-CoA + oxygen => trans-2,cis-9-octadecadienoyl-CoA + hydrogen peroxide  (peroxisome)
   Genes: YALI0D27654g

98. acyl-CoA oxidase (oleoyl-CoA)
   oleoyl-CoA [peroxisome] + oxygen [peroxisome] + 2.39529 prot_F2Z630 [cytoplasm] => trans-2,cis-9-octadecadienoyl-CoA [peroxisome] + hydrogen peroxide [peroxisome]
   Genes: YALI0C23859g

99. fatty-acid--CoA ligase (arachidate), cell envelope
   CoA [cell envelope] + arachidate [cell envelope] + ATP [cell envelope] + 0.824184 prot_Q6C8Q3 [cytoplasm] => AMP [cell envelope] + diphosphate [cell envelope] + icosanoyl-CoA [cell envelope]
   Genes: YALI0D17864g

100. fatty-acid--CoA ligase (behenate), cell envelope
   CoA [cell envelope] + behenate [cell envelope] + ATP [cell envelope] + 0.824184 prot_Q6C8Q3 [cytoplasm] => AMP [cell envelope] + diphosphate [cell envelope] + docosanoyl-CoA [cell envelope]
   Genes: YALI0D17864g

101. fatty-acid--CoA ligase (lignoceric acid), cell envelope
   CoA [cell envelope] + lignoceric acid [cell envelope] + ATP [cell envelope] + 0.824184 prot_Q6C8Q3 [cytoplasm] => AMP [cell envelope] + diphosphate [cell envelope] + tetracosanoyl-CoA [cell envelope]
   Genes: YALI0D17864g

102. fatty-acid--CoA ligase (cerotic acid), cell envelope
   CoA [cell envelope] + cerotic acid [cell envelope] + ATP [cell envelope] + 0.824184 prot_Q6C8Q3 [cytoplasm] => AMP [cell envelope] + diphosphate [cell envelope] + hexacosanoyl-CoA [cell envelope]
   Genes: YALI0D17864g

103. fatty-acid--CoA ligase (behenate), ER membrane
   ATP [endoplasmic reticulum membrane] + behenate [endoplasmic reticulum membrane] + CoA [endoplasmic reticulum membrane] + 0.824184 prot_Q6C8Q3 [cytoplasm] => docosanoyl-CoA [endoplasmic reticulum membrane] + AMP [endoplasmic reticulum membrane] + diphosphate [endoplasmic reticulum membrane]
   Genes: YALI0D17864g

104. fatty-acid--CoA ligase (lignoceric acid), ER membrane
   ATP [endoplasmic reticulum membrane] + lignoceric acid [endoplasmic reticulum membrane] + CoA [endoplasmic reticulum membrane] + 0.824184 prot_Q6C8Q3 [cytoplasm] => tetracosanoyl-CoA [endoplasmic reticulum membrane] + AMP [endoplasmic reticulum membrane] + diphosphate [endoplasmic reticulum membrane]
   Genes: YALI0D17864g

105. fatty-acid--CoA ligase (cerotic acid), ER membrane
   ATP [endoplasmic reticulum membrane] + cerotic acid [endoplasmic reticulum membrane] + CoA [endoplasmic reticulum membrane] + 0.824184 prot_Q6C8Q3 [cytoplasm] => hexacosanoyl-CoA [endoplasmic reticulum membrane] + AMP [endoplasmic reticulum membrane] + diphosphate [endoplasmic reticulum membrane]
   Genes: YALI0D17864g

106. fatty-acid--CoA ligase (behenate), lipid particle
   ATP [lipid particle] + behenate [lipid particle] + CoA [lipid particle] + 0.824184 prot_Q6C8Q3 [cytoplasm] => AMP [lipid particle] + docosanoyl-CoA [lipid particle] + diphosphate [lipid particle]
   Genes: YALI0D17864g

107. fatty-acid--CoA ligase (lignoceric acid), lipid particle
   ATP [lipid particle] + lignoceric acid [lipid particle] + CoA [lipid particle] + 0.824184 prot_Q6C8Q3 [cytoplasm] => AMP [lipid particle] + tetracosanoyl-CoA [lipid particle] + diphosphate [lipid particle]
   Genes: YALI0D17864g

108. fatty-acid--CoA ligase (cerotic acid), lipid particle
   ATP [lipid particle] + cerotic acid [lipid particle] + CoA [lipid particle] + 0.824184 prot_Q6C8Q3 [cytoplasm] => AMP [lipid particle] + hexacosanoyl-CoA [lipid particle] + diphosphate [lipid particle]
   Genes: YALI0D17864g

109. acyl-CoA oxidase (octanoyl-CoA)
   octanoyl-CoA [peroxisome] + oxygen [peroxisome] + 1.12581 prot_O74936 [cytoplasm] => trans-oct-2-enoyl-CoA [peroxisome] + hydrogen peroxide [peroxisome]
   Genes: YALI0D24750g

110. 2-enoyl-CoA hydratase (3-hydroxyoctanoyl-CoA)
   trans-oct-2-enoyl-CoA [peroxisome] + H2O [peroxisome] + 1.93678 prot_F2Z6I5 [cytoplasm] => (R)-3-hydroxyoctanoyl-CoA [peroxisome]
   Genes: YALI0E15378g

111. 3-hydroxyacyl-CoA dehydrogenase (3-oxooctanoyl-CoA)
   NAD [peroxisome] + (R)-3-hydroxyoctanoyl-CoA [peroxisome] + 2.12462 prot_F2Z6I5 [cytoplasm] => H+_p+1 [peroxisome] + NADH [peroxisome] + 3-oxooctanoyl-CoA [peroxisome]
   Genes: YALI0E15378g

112. acetyl-CoA C-acyltransferase (hexanoyl-CoA)
   3-oxooctanoyl-CoA [peroxisome] + CoA [peroxisome] + 1.86259 prot_Q05493 [cytoplasm] => hexanoyl-CoA [peroxisome] + acetyl-CoA [peroxisome]
   Genes: YALI0E18568g

113. acyl-CoA oxidase (hexanoyl-CoA)
   hexanoyl-CoA [peroxisome] + oxygen [peroxisome] + 1.07851 prot_O74936 [cytoplasm] => trans-hex-2-enoyl-CoA [peroxisome] + hydrogen peroxide [peroxisome]
   Genes: YALI0D24750g

114. 2-enoyl-CoA hydratase (3-hydroxyhexanoyl-CoA)
   trans-hex-2-enoyl-CoA [peroxisome] + H2O [peroxisome] + 1.88448 prot_F2Z6I5 [cytoplasm] => (R)-3-hydroxyhexanoyl-CoA [peroxisome]
   Genes: YALI0E15378g

115. 3-hydroxyacyl-CoA dehydrogenase (3-oxohexanoyl-CoA)
   NAD [peroxisome] + (R)-3-hydroxyhexanoyl-CoA [peroxisome] + 2.76748 prot_F2Z6I5 [cytoplasm] => H+_p+1 [peroxisome] + NADH [peroxisome] + 3-oxohexanoyl-CoA [peroxisome]
   Genes: YALI0E15378g

116. acetyl-CoA C-acyltransferase (butanoyl-CoA)
   3-oxohexanoyl-CoA [peroxisome] + CoA [peroxisome] + 1.86259 prot_Q05493 [cytoplasm] => butanoyl-CoA [peroxisome] + acetyl-CoA [peroxisome]
   Genes: YALI0E18568g

117. acyl-CoA oxidase (butanoyl-CoA)
   butanoyl-CoA [peroxisome] + oxygen [peroxisome] + 1.03391 prot_O74936 [cytoplasm] => trans-but-2-enoyl-CoA [peroxisome] + hydrogen peroxide [peroxisome]
   Genes: YALI0D24750g

118. 2-enoyl-CoA hydratase (3-hydroxybutanoyl-CoA)
   trans-but-2-enoyl-CoA [peroxisome] + H2O [peroxisome] + 1.53565 prot_F2Z6I5 [cytoplasm] => (R)-3-hydroxybutanoyl-CoA [peroxisome]
   Genes: YALI0E15378g

119. 3-hydroxyacyl-CoA dehydrogenase (3-oxobutanoyl-CoA)
   NAD [peroxisome] + (R)-3-hydroxybutanoyl-CoA [peroxisome] + 2.11097 prot_F2Z6I5 [cytoplasm] => H+_p+1 [peroxisome] + NADH [peroxisome] + acetoacetyl-CoA [peroxisome]
   Genes: YALI0E15378g

120. acetyl-CoA C-acyltransferase (acetyl-CoA)
   acetoacetyl-CoA [peroxisome] + CoA [peroxisome] + 0.808164 prot_Q05493 [cytoplasm] => 2 acetyl-CoA [peroxisome]
   Genes: YALI0E18568g

121. acyl-CoA oxidase (butanoyl-CoA)
   butanoyl-CoA + oxygen => trans-but-2-enoyl-CoA + hydrogen peroxide  (peroxisome)
   Genes: YALI0D27654g

122. acyl-CoA oxidase (butanoyl-CoA)
   butanoyl-CoA [peroxisome] + oxygen [peroxisome] + 2.17278 prot_F2Z630 [cytoplasm] => trans-but-2-enoyl-CoA [peroxisome] + hydrogen peroxide [peroxisome]
   Genes: YALI0C23859g

123. acyl-CoA oxidase (hexanoyl-CoA)
   hexanoyl-CoA + oxygen => trans-hex-2-enoyl-CoA + hydrogen peroxide  (peroxisome)
   Genes: YALI0D27654g

124. acyl-CoA oxidase (hexanoyl-CoA)
   hexanoyl-CoA [peroxisome] + oxygen [peroxisome] + 2.19518 prot_F2Z630 [cytoplasm] => trans-hex-2-enoyl-CoA [peroxisome] + hydrogen peroxide [peroxisome]
   Genes: YALI0C23859g

125. acyl-CoA oxidase (octanoyl-CoA)
   octanoyl-CoA + oxygen => trans-oct-2-enoyl-CoA + hydrogen peroxide  (peroxisome)
   Genes: YALI0D27654g

126. acyl-CoA oxidase (octanoyl-CoA)
   octanoyl-CoA [peroxisome] + oxygen [peroxisome] + 2.23341 prot_F2Z630 [cytoplasm] => trans-oct-2-enoyl-CoA [peroxisome] + hydrogen peroxide [peroxisome]
   Genes: YALI0C23859g

127. glutaryl-CoA dehydrogenase
   glutaryl-CoA [mitochondrion] + FAD [mitochondrion] + 0.954209 prot_Q6C0L1 [cytoplasm] => crotonoyl-CoA [mitochondrion] + CO2 [mitochondrion] + FADH2 [mitochondrion]
   Genes: YALI0F23749g

Genes: YALI0E18568g, YALI0D24750g, YALI0B15059g, YALI0B19382g, YALI0D17864g, YALI0E16016g, YALI0D27654g, YALI0C23859g, YALI0F10857g, YALI0E15378g, YALI0F11935g, YALI0B10406g, YALI0C03003g, YALI0D01694g, YALI0E14322g, YALI0F23749g

Subsystem: Fatty acid degradation